AGORA2 Bacillus thuringiensis serovar konkukian str 97 27: Terpenoid backbone biosynthesis
Organism: Bacillus thuringiensis serovar konkukian str 97 27
14 reactions and 10 genes.

1. 1-deoxy-D-xylulose 5-phosphate synthase, EC 4.1.3.37
   Glyceraldehyde 3-phosphate + H+ + Pyruvate → CO2 + 1-deoxy-D-xylulose 5-phosphate  (cytosol)
   Genes: 281309.8.4182.peg
   MetaNetX MNXR55306

2. 1-deoxy-D-xylulose reductoisomerase, reversible, EC 1.1.1.267
   1-deoxy-D-xylulose 5-phosphate + H+ + NADPH ⇌ 2-C-methyl-D-erythritol 4-phosphate + NADP+  (cytosol)
   Genes: BT9727_3562 or BT9727_3144
   MetaNetX MNXR1818

3. 2-C-methyl-D-erythritol 4-phosphate cytidylyltransferase, EC 2.7.7.60
   2-C-methyl-D-erythritol 4-phosphate + CTP + H+ → 4-(cytidine 5-diphospho)-2-C-methyl-D-erythritol + Diphosphate  (cytosol)
   Genes: BT9727_0082
   MetaNetX MNXR69431

4. 4-(cytidine 5-diphospho)-2-C-methyl-D-erythritol kinase, EC 2.7.1.148
   4-(cytidine 5-diphospho)-2-C-methyl-D-erythritol + ATP → 2-phospho-4-(cytidine 5-diphospho)-2-C-methyl-D-erythritol + ADP + H+  (cytosol)
   Genes: BT9727_0040
   MetaNetX MNXR1102

5. 2-C-methyl-D-erythritol 2,4-cyclodiphosphate synthase, EC 4.6.1.12
   2-phospho-4-(cytidine 5-diphospho)-2-C-methyl-D-erythritol → 2-C-methyl-D-erythritol 2,4-cyclodiphosphate + CMP  (cytosol)
   Genes: BT9727_0083
   MetaNetX MNXR3474

6. 2C-methyl-D-erythritol 2,4 cyclodiphosphate dehydratase, EC 1.17.7.1
   2-C-methyl-D-erythritol 2,4-cyclodiphosphate + NADH → 1-hydroxy-2-methyl-2-(E)-butenyl 4-diphosphate + H2O + NAD+  (cytosol)
   Genes: BT9727_4018
   MetaNetX MNXR55700

7. 1-hydroxy-2-methyl-2-(E)-butenyl 4-diphosphate reductase (dmpp), EC 1.17.1.2
   1-hydroxy-2-methyl-2-(E)-butenyl 4-diphosphate + H+ + NADH → Dimethylallyl diphosphate + H2O + NAD+  (cytosol)
   Genes: BT9727_4028
   MetaNetX MNXR68731

8. 4-hydroxy-3-methylbut-2-enyl diphosphate reductase (NADP), reversible, EC 1.17.1.2
   1-hydroxy-2-methyl-2-(E)-butenyl 4-diphosphate + H+ + NADPH ⇌ Dimethylallyl diphosphate + H2O + NADP+  (cytosol)
   Genes: BT9727_4028
   MetaNetX MNXR71767

9. 1-hydroxy-2-methyl-2-(E)-butenyl 4-diphosphate reductase (ipdp), EC 1.17.1.2
   1-hydroxy-2-methyl-2-(E)-butenyl 4-diphosphate + H+ + NADH → H2O + Isopentenyl diphosphate + NAD+  (cytosol)
   Genes: BT9727_4028
   MetaNetX MNXR55660

10. geranylgeranyltranstransferase, EC 2.5.1.81
   2-trans,6-trans,10-trans-geranylgeranyl diphosphate(3-) + Isopentenyl diphosphate → all-trans-Pentaprenyl diphosphate + Diphosphate  (cytosol)
   Genes: BT9727_1396 or BT9727_1394
   MetaNetX MNXR71442

11. trans-pentaprenyltranstransferase, EC 2.5.1.90
   Isopentenyl diphosphate + all-trans-Pentaprenyl diphosphate → all-trans-Hexaprenyl diphosphate + Diphosphate  (cytosol)
   Genes: BT9727_1396 or BT9727_1394
   MetaNetX MNXR74519

12. trans-hexaprenyltranstransferase, EC 2.5.1.30
   all-trans-Hexaprenyl diphosphate + Isopentenyl diphosphate → all-trans-Heptaprenyl diphosphate + Diphosphate  (cytosol)
   Genes: BT9727_1394 and BT9727_1396
   MetaNetX MNXR69238

13. all-trans-Heptaprenyltransferase, EC 2.5.1.90
   all-trans-Heptaprenyl diphosphate + Isopentenyl diphosphate → all-trans-Octaprenyl diphosphate + Diphosphate  (cytosol)
   MetaNetX MNXR74518

14. isopentenyl-diphosphateNAD(P)+ oxidoreductase, EC 1.17.1.2
   1-hydroxy-2-methyl-2-(E)-butenyl 4-diphosphate + H+ + NADPH → H2O + Isopentenyl diphosphate + NADP+  (cytosol)
   Genes: BT9727_4028
   MetaNetX MNXR57060

Genes: BT9727_0040, BT9727_4028, BT9727_3562, BT9727_3144, 281309.8.4182.peg, BT9727_1396, BT9727_1394, BT9727_4018, BT9727_0083, BT9727_0082